SRR9274745.asm1 (Gibbons-Lab/2021_microbiome_course_data): Valine, leucine, and isoleucine metabolism
Organism: an organism or community that the file does not name
20 reactions and 16 genes.
The model file names no subsystems; reactions are grouped by the subsystem or pathway that their identifiers have in BiGG, VMH, KEGG or MetaCyc, so a group may be only a fragment of its pathway.

reaction | equation | compartment | EC | gene rule | PMID
3-hydroxyisobutyryl-CoA hydrolase | (S)-3-Hydroxyisobutyryl-CoA + H2O → 3-Hydroxy-2-methylpropanoate + Coenzyme A + H+ | cytosol | 3.1.2.4 | - | -
Acyl CoA dehydrogenase  isobutyryl CoA | 2 Isobutyryl-CoA + O2 → 2 2-Methylprop-2-enoyl-CoA + 2 H2O | cytosol | 1.3.99.2 | - | -
Dihydroxy-acid dehydratase (2,3-dihydroxy-3-methylbutanoate) | (R)-2,3-Dihydroxy-3-methylbutanoate → 3-Methyl-2-oxobutanoate + H2O | cytosol | 4.2.1.9 | k141_33_64 | -
2-isopropylmalate synthase | 3-Methyl-2-oxobutanoate + Acetyl-CoA + H2O → 3-Carboxy-3-hydroxy-4-methylpentanoate + Coenzyme A + H+ | cytosol | 2.3.3.13 | k141_49_54 | -
2-isopropylmalate hydratase | 2-Isopropylmaleate + H2O ⇌ 3-Carboxy-3-hydroxy-4-methylpentanoate | cytosol | 4.2.1.33 | k141_48_22 or k141_48_23 or (k141_48_22 and k141_48_23) | -
Valine transaminase | 2-Oxoglutarate + L-Valine ⇌ 3-Methyl-2-oxobutanoate + L-Glutamate | cytosol | 2.6.1.42, 2.6.1.6 | k141_47_52 | -
Valine-pyruvate aminotransferase | 3-Methyl-2-oxobutanoate + L-Alanine ⇌ Pyruvate + L-Valine | cytosol | 2.6.1.66 | k141_20_20 or k141_66_150 | -
2-aceto-2-hydroxybutanoate synthase | 2-Oxobutanoate + H+ + Pyruvate → (S)-2-Aceto-2-hydroxybutanoate + CO2 | cytosol | 2.2.1.6 | k141_58_131 or k141_58_132 or (k141_58_131 and k141_58_132) | -
Ketol-acid reductoisomerase (2-Acetolactate) | (S)-2-Aceto-2-hydroxybutanoate + H+ + Nicotinamide adenine dinucleotide phosphate - reduced ⇌ (R)-2,3-Dihydroxy-3-methylpentanoate + Nicotinamide adenine dinucleotide phosphate | cytosol | 1.1.1.86 | k141_49_10 or k141_49_9 | -
Dihydroxy-acid dehydratase (2,3-dihydroxy-3-methylpentanoate) | (R)-2,3-Dihydroxy-3-methylpentanoate → (S)-3-Methyl-2-oxopentanoate + H2O | cytosol | 4.2.1.9 | k141_33_64 | -
Isoleucine transaminase | 2-Oxoglutarate + L-Isoleucine ⇌ (S)-3-Methyl-2-oxopentanoate + L-Glutamate | cytosol | 2.6.1.42 | k141_47_52 | -
Leucine transaminase | 2-Oxoglutarate + L-Leucine ⇌ 4-Methyl-2-oxopentanoate + L-Glutamate | cytosol | 2.6.1.42, 2.6.1.6, 2.6.1.67 | k141_47_52 | -
Acetolactate synthase | H+ + 2 Pyruvate → (S)-2-Acetolactate + CO2 | cytosol | 2.2.1.6 | k141_58_131 or k141_58_132 or (k141_58_131 and k141_58_132) | -
Ketol-acid reductoisomerase (2,3-dihydroxy-3-methylbutanoate) | (R)-2,3-Dihydroxy-3-methylbutanoate + Nicotinamide adenine dinucleotide phosphate ⇌ (S)-2-Acetolactate + H+ + Nicotinamide adenine dinucleotide phosphate - reduced | cytosol | 1.1.1.383, 1.1.1.86 | k141_49_10 or k141_49_9 | -
IBHH | 2 methylbutyraldehyde + Nicotinamide adenine dinucleotide - reduced ⇌ H+ + Isobutanol + Nicotinamide adenine dinucleotide | cytosol | - | k141_18_10 or k141_18_104 | -
3-isopropylmalate dehydrogenase | 3-Carboxy-2-hydroxy-4-methylpentanoate + Nicotinamide adenine dinucleotide → 3-Carboxy-4-methyl-2-oxopentanoate + H+ + Nicotinamide adenine dinucleotide - reduced | cytosol | 1.1.1.85 | k141_32_50 | -
2-Oxo-4-methyl-3-carboxypentanoate decarboxylation | 3-Carboxy-4-methyl-2-oxopentanoate + H+ → 4-Methyl-2-oxopentanoate + CO2 | cytosol | 1.1.1.85 | k141_32_50 (can also be spontaneous) | -
3-isopropylmalate dehydratase | 3-Carboxy-2-hydroxy-4-methylpentanoate ⇌ 2-Isopropylmaleate + H2O | cytosol | 4.2.1.33 | k141_48_22 or k141_48_23 or (k141_48_22 and k141_48_23) | -
L-threonine deaminase | L-Threonine → 2-Oxobutanoate + Ammonium | cytosol | 4.3.1.19 | k141_22_22 or k141_58_131 or k141_58_132 or k141_66_22 | -
Isoleucine biosynthesi step i | 2-Oxobutanoate + Hydroxy ethyl Thiamin diphosphate → (S)-2-Aceto-2-hydroxybutanoate + Thiamine diphosphate | cytosol | - | k141_58_132 or (k141_58_131 and k141_58_132) | -

Genes: k141_58_131, k141_58_132, k141_33_64, k141_18_10, k141_18_104, k141_47_52, k141_32_50, k141_48_22, k141_48_23, k141_49_54, k141_49_10, k141_49_9, k141_22_22, k141_66_22, k141_20_20, k141_66_150